Butanoate metabolism - Klebsiella pneumoniae subsp. pneumoniae KPNIH32
KEGG pathway kpg00650
Organism: Klebsiella pneumoniae subsp. pneumoniae KPNIH32 (Prokaryotes > Bacteria > Enterobacteria > Klebsiella)
Genes are placed on KEGG's reference pathway by orthology. The organism may not use every step.
Class: Metabolism > Carbohydrate metabolism

[GABA (gamma-Aminobutyrate) shunt (module M00027, partly present)]
1) L-Glutamate => 4-Aminobutanoate. Reaction R00261. No gene is listed for this step.
2) 4-Aminobutanoate <=> Succinate semialdehyde. 4-Aminobutanoate + 2-Oxoglutarate <=> Succinate semialdehyde + L-Glutamate (R01648, EC 2.6.1.19). Catalysed by 4-aminobutyrate aminotransferase: KPNIH32_25980; 4-aminobutyrate aminotransferase / (S)-3-amino-2-methylpropionate transaminase / 5-aminovalerate transaminase: KPNIH32_05185.
3) Succinate semialdehyde => Succinate. Succinate semialdehyde + NAD+ + H2O <=> Succinate + NADH + H+ (R00713, EC 1.2.1.16, 1.2.1.24). Catalysed by succinate-semialdehyde dehydrogenase / glutarate-semialdehyde dehydrogenase: KPNIH32_03340, gabD (KPNIH32_05190), gabD (KPNIH32_09795); succinate-semialdehyde dehydrogenase: KPNIH32_13110. Alternatively: Succinate semialdehyde + NADP+ + H2O <=> Succinate + NADPH + H+ (R00714, EC 1.2.1.16, 1.2.1.79). Catalysed by succinate-semialdehyde dehydrogenase / glutarate-semialdehyde dehydrogenase: KPNIH32_03340, gabD; succinate-semialdehyde dehydrogenase: KPNIH32_13110.

[Further reactions]
* Acetyl-CoA <=> Acetoacetyl-CoA. 2 Acetyl-CoA <=> CoA + Acetoacetyl-CoA (R00238, EC 2.3.1.9). Catalysed by acetyl-CoA C-acetyltransferase: KPNIH32_13430, KPNIH32_15345, KPNIH32_22665.
* Acetoacetate <=> (R)-3-Hydroxybutanoate. (R)-3-Hydroxybutanoate + NAD+ <=> Acetoacetate + NADH + H+ (R01361, EC 1.1.1.30). Catalysed by 3-hydroxybutyrate dehydrogenase: KPNIH32_15360.
* Acetoacetate <=> Acetoacetyl-CoA. Succinyl-CoA + Acetoacetate <=> Succinate + Acetoacetyl-CoA (R00410, EC 2.8.3.5). Catalysed by 3-oxoacid CoA-transferase subunit A: KPNIH32_15335; 3-oxoacid CoA-transferase subunit B: KPNIH32_15340.
* Succinate <=> Fumarate. Quinone + Succinate <=> Hydroquinone + Fumarate (R02164, EC 1.3.5.1). Catalysed by succinate dehydrogenase flavoprotein subunit: sdhA (KPNIH32_08165); succinate dehydrogenase iron-sulfur subunit: sdhB (KPNIH32_08170); succinate dehydrogenase cytochrome b subunit: sdhC (KPNIH32_08155); succinate dehydrogenase membrane anchor subunit: sdhD (KPNIH32_08160); succinate dehydrogenase flavoprotein subunit: KPNIH32_02195; succinate dehydrogenase iron-sulfur subunit: KPNIH32_02190; succinate dehydrogenase subunit C: KPNIH32_02185; succinate dehydrogenase subunit D: KPNIH32_02180.
* (R)-Malate <=> Pyruvate. (R)-Malate + NAD+ <=> Pyruvate + CO2 + NADH + H+ (R00215, EC 1.1.1.83). Catalysed by tartrate dehydrogenase/decarboxylase / D-malate dehydrogenase: KPNIH32_09810, KPNIH32_11090.
* Pyruvate => Acetyl-CoA. Acetyl-CoA + Formate <=> CoA + Pyruvate (R00212, EC 2.3.1.54). Catalysed by formate C-acetyltransferase: KPNIH32_09430, KPNIH32_16630.
* Pyruvate => (S)-2-Acetolactate. (S)-2-Acetolactate + CO2 <=> 2 Pyruvate (R00226, EC 2.2.1.6). Catalysed by acetolactate synthase I/II/III large subunit: KPNIH32_00625, KPNIH32_04260, KPNIH32_15375, KPNIH32_21770, KPNIH32_23145, KPNIH32_27295; acetolactate synthase I/III small subunit: ilvH (KPNIH32_04265), KPNIH32_27290; acetolactate synthase II small subunit: ilvM (KPNIH32_00630).
* (S)-2-Acetolactate => (R)-Acetoin. (S)-2-Acetolactate <=> (R)-Acetoin + CO2 (R02948, EC 4.1.1.5). Catalysed by acetolactate decarboxylase: KPNIH32_15370.
* (R)-Acetoin <=> (R,R)-Butane-2,3-diol. (R,R)-Butane-2,3-diol + NAD+ <=> (R)-Acetoin + NADH + H+ (R02946, EC 1.1.1.4). Catalysed by meso-butanediol dehydrogenase / (S,S)-butanediol dehydrogenase / diacetyl reductase: KPNIH32_07440, KPNIH32_15380.
* Diacetyl => (R)-Acetoin. (R)-Acetoin + NAD+ <=> Diacetyl + NADH + H+ (R02855, EC 1.1.1.303). Catalysed by meso-butanediol dehydrogenase / (S,S)-butanediol dehydrogenase / diacetyl reductase: KPNIH32_07440, KPNIH32_15380.
* Diacetyl => (S)-Acetoin. Diacetyl + NADH + H+ <=> (S)-Acetoin + NAD+ (R09078, EC 1.1.1.304). Catalysed by meso-butanediol dehydrogenase / (S,S)-butanediol dehydrogenase / diacetyl reductase: KPNIH32_07440, KPNIH32_15380.
* (S)-Acetoin <=> (S,S)-Butane-2,3-diol. (S,S)-Butane-2,3-diol + NAD+ <=> (S)-Acetoin + NADH + H+ (R03707, EC 1.1.1.76). Catalysed by meso-butanediol dehydrogenase / (S,S)-butanediol dehydrogenase / diacetyl reductase: KPNIH32_07440, KPNIH32_15380.
* Pyruvate => Acetyl-CoA. 2 Reduced ferredoxin + Acetyl-CoA + CO2 + 2 H+ <=> 2 Oxidized ferredoxin + Pyruvate + CoA (R01196, EC 1.2.7.1). Catalysed by pyruvate-ferredoxin/flavodoxin oxidoreductase: KPNIH32_12085.
* Butanal => Butanoyl-CoA. Butanal + CoA + NAD+ <=> Butanoyl-CoA + NADH + H+ (R01172, EC 1.2.1.10). Catalysed by acetaldehyde dehydrogenase / alcohol dehydrogenase: KPNIH32_16135; acetaldehyde dehydrogenase: KPNIH32_15680.
* Crotonoyl-CoA <=> (S)-3-Hydroxybutanoyl-CoA. (S)-3-Hydroxybutanoyl-CoA <=> Crotonoyl-CoA + H2O (R03026, EC 4.2.1.17). Catalysed by enoyl-CoA hydratase: KPNIH32_12180; 3-hydroxyacyl-CoA dehydrogenase / enoyl-CoA hydratase / 3-hydroxybutyryl-CoA epimerase: fadJ (KPNIH32_19480); 3-hydroxyacyl-CoA dehydrogenase / enoyl-CoA hydratase / 3-hydroxybutyryl-CoA epimerase / enoyl-CoA isomerase: fadB (KPNIH32_01015).
* (S)-3-Hydroxybutanoyl-CoA <=> Acetoacetyl-CoA. (S)-3-Hydroxybutanoyl-CoA + NAD+ <=> Acetoacetyl-CoA + NADH + H+ (R01975, EC 1.1.1.35). Catalysed by 3-hydroxyacyl-CoA dehydrogenase / enoyl-CoA hydratase / 3-hydroxybutyryl-CoA epimerase: fadJ; 3-hydroxyacyl-CoA dehydrogenase / enoyl-CoA hydratase / 3-hydroxybutyryl-CoA epimerase / enoyl-CoA isomerase: fadB.
* (S)-3-Hydroxybutanoyl-CoA <=> Acetoacetyl-CoA. (S)-3-Hydroxybutanoyl-CoA + NADP+ <=> Acetoacetyl-CoA + NADPH + H+ (R01976, EC 1.1.1.157). Catalysed by 3-hydroxybutyryl-CoA dehydrogenase: KPNIH32_12190, KPNIH32_15350.
* (S)-3-Hydroxybutanoyl-CoA <=> (R)-3-Hydroxybutanoyl-CoA (R03276, EC 5.1.2.3). Catalysed by 3-hydroxyacyl-CoA dehydrogenase / enoyl-CoA hydratase / 3-hydroxybutyryl-CoA epimerase: fadJ; 3-hydroxyacyl-CoA dehydrogenase / enoyl-CoA hydratase / 3-hydroxybutyryl-CoA epimerase / enoyl-CoA isomerase: fadB.
* Glutaconyl-1-CoA => Crotonoyl-CoA. Glutaconyl-1-CoA <=> Crotonoyl-CoA + CO2 (R03028, EC 1.3.8.6, 7.2.4.5). Catalysed by carboxybiotin decarboxylase: KPNIH32_03970.
* meso-2,3-Butanediol <=> (R)-Acetoin. meso-2,3-Butanediol + NAD+ <=> (R)-Acetoin + NADH + H+ (R10505, EC 1.1.1.-). Catalysed by meso-butanediol dehydrogenase / (S,S)-butanediol dehydrogenase / diacetyl reductase: KPNIH32_07440, KPNIH32_15380.

[Compounds on the reference map, across all species]
Pyruvate; Acetyl-CoA; L-Glutamate; 2-Oxoglutarate; Succinate; Succinyl-CoA; Fumarate; Methanol; Butanoyl-CoA; Acetoacetate; Acetone; Succinate semialdehyde; Butanoic acid; Acetoacetyl-CoA; 4-Aminobutanoate; (S)-3-Hydroxy-3-methylglutaryl-CoA; (R)-Malate; Diacetyl; (R)-Acetoin; Crotonoyl-CoA; 4-Hydroxybutanoic acid; (R)-3-Hydroxybutanoate; (S)-3-Hydroxybutanoyl-CoA; Maleic acid; Butanal; (S)-Acetoin; Propan-2-ol; Vinylacetyl-CoA; Glutaconyl-1-CoA; Butanoylphosphate; 2-Hydroxyglutarate; (R,R)-Butane-2,3-diol; (S,S)-Butane-2,3-diol; 2-Hydroxyglutaryl-CoA; (R)-3-Hydroxybutanoyl-CoA; (R)-3-((R)-3-Hydroxybutanoyloxy)butanoate; (S)-2-Acetolactate; 1-Butanol; Poly-beta-hydroxybutyrate; 3-Butynoate; 3-Butyn-1-al; 3-Butyn-1-ol; 4-Hydroxybutyryl-CoA; Methyl acetate; meso-2,3-Butanediol; Propane; Butane

[Related pathways]
* Glycolysis / Gluconeogenesis; Citrate cycle (TCA cycle); Alanine, aspartate and glutamate metabolism; Arginine and proline metabolism; Pyruvate metabolism; Vitamin B6 metabolism
